Pathway: Nitrogen cycle - Streptantibioticus cattleyicolor NRRL 8057 = DSM 46488
KEGG pathway scy01310
Organism: Streptantibioticus cattleyicolor NRRL 8057 = DSM 46488 (Prokaryotes > Bacteria > Actinomycetota > Streptantibioticus)
Genes are placed on KEGG's reference pathway by orthology. The organism may not use every step.
Class: Pathway map

[Dissimilatory nitrate reduction, nitrate => ammonia (module M00530, complete in this genome)]
(1) Nitrate => Nitrite. Nitrite + Acceptor + H2O <=> Nitrate + Reduced acceptor (R00798, EC 1.7.99.-). Catalysed by assimilatory nitrate reductase electron transfer subunit: SCATT_p08750; nitrate reductase / nitrite oxidoreductase, alpha subunit: SCATT_p02980; nitrate reductase / nitrite oxidoreductase, beta subunit: SCATT_p02960; assimilatory nitrate reductase catalytic subunit: SCATT_p08730; nitrate reductase gamma subunit: SCATT_p02950. Alternatively: Nitrate + Hydroquinone <=> Nitrite + Quinone + H2O (R09497, EC 1.7.5.1). Catalysed by nitrate reductase / nitrite oxidoreductase, alpha subunit: SCATT_p02980; nitrate reductase / nitrite oxidoreductase, beta subunit: SCATT_p02960; nitrate reductase gamma subunit: SCATT_p02950.
(2) Nitrite => Ammonia. Ammonia + 3 NAD+ + 2 H2O <=> Nitrite + 3 NADH + 3 H+ (R00787, EC 1.7.1.15). Catalysed by nitrite reductase (NADH) large subunit: SCATT_p08760; nitrite reductase (NADH) small subunit: SCATT_p08770.

[Modules complete in this genome]
- Dissimilatory nitrate reduction, nitrate => ammonia (M00530)
